beta-Alanine metabolism in Lacticaseibacillus paracasei COM0101
Subsystem of Lactobacillus paracasei COM0101 (Tjmoutinho/Lactobacillus), a genome-scale metabolic model of Lacticaseibacillus paracasei COM0101. It holds 3 reactions and 4 genes.
The model file names no subsystems; reactions are grouped by the subsystem or pathway that their identifiers have in BiGG, VMH, KEGG or MetaCyc, so a group may be only a fragment of its pathway.

- H2O + N-Acetyl-beta-alanine ⇌ Acetate + beta-Alanine in the cytosol. N-Acetyl-beta-alanine amidohydrolase (EC 3.5.1.21), encoded by 1226299_._3_._peg_._1032 or 1226299_._3_._peg_._1563.
- NADH + 2 H+ + beta-Alanine ⇌ H2O + NAD + 3-Aminopropanal in the cytosol. 3-aminopropanal:NAD+ oxidoreductase (EC 1.2.1.-, 1.2.1.19, 1.2.1.3), encoded by 1226299_._3_._peg_._2730.
- beta-Alanyl-CoA ⇌ NH3 + Acrylyl-CoA in the cytosol. beta-alanyl-CoA ammonia-lyase (acryloyl-CoA-forming) (EC 4.3.1.6), encoded by 1226299_._3_._peg_._695.